C5-Branched dibasic acid metabolism - Klebsiella pneumoniae subsp. pneumoniae HS11286
KEGG pathway kpm00660
Organism: Klebsiella pneumoniae subsp. pneumoniae HS11286 (Prokaryotes > Bacteria > Enterobacteria > Klebsiella)
Projected from a reference pathway through KEGG orthologs, so not all of it need apply to this organism.
Class: Metabolism > Carbohydrate metabolism

Isoleucine biosynthesis, pyruvate => 2-oxobutanoate (module M00535, partly present)
1) Pyruvate => (R)-2-Methylmalate. Reaction R07399. No gene is listed for this step.
2) (R)-2-Methylmalate <=> 2-Methylmaleate. (R)-2-Methylmalate <=> 2-Methylmaleate + H2O (R03896, EC 4.2.1.35). Catalysed by 3-isopropylmalate/(R)-2-methylmalate dehydratase large subunit: KPHS_07930; 3-isopropylmalate/(R)-2-methylmalate dehydratase small subunit: KPHS_07920.
3) 2-Methylmaleate <=> D-erythro-3-Methylmalate. 2-Methylmaleate + H2O <=> D-erythro-3-Methylmalate (R03898, EC 4.2.1.35). Catalysed by 3-isopropylmalate/(R)-2-methylmalate dehydratase large subunit: KPHS_07930; 3-isopropylmalate/(R)-2-methylmalate dehydratase small subunit: KPHS_07920.
4) D-erythro-3-Methylmalate <=> 2-Oxobutanoate. 2-Oxobutanoate + CO2 + NADH + H+ <=> D-erythro-3-Methylmalate + NAD+ (R00994, EC 1.1.1.85). Catalysed by 3-isopropylmalate dehydrogenase: KPHS_07940.

Further reactions
- Pyruvate => Parapyruvate. Parapyruvate <=> 2 Pyruvate (R00008, EC 4.1.3.17). Catalysed by 4-hydroxy-4-methyl-2-oxoglutarate aldolase: KPHS_52180.
- Pyruvate => (S)-2-Acetolactate. (S)-2-Acetolactate + CO2 <=> 2 Pyruvate (R00226, EC 2.2.1.6). Catalysed by acetolactate synthase I/II/III large subunit: KPHS_01140, KPHS_07980, KPHS_30400, KPHS_41600, KPHS_44260, KPHS_52450; acetolactate synthase I/III small subunit: KPHS_07990, KPHS_52440; acetolactate synthase II small subunit: KPHS_01150.
- (S)-2-Acetolactate => (R)-Acetoin. (S)-2-Acetolactate <=> (R)-Acetoin + CO2 (R02948, EC 4.1.1.5). Catalysed by acetolactate decarboxylase: KPHS_30390.
- Itaconate <=> Itaconyl-CoA. ATP + Itaconate + CoA <=> ADP + Orthophosphate + Itaconyl-CoA (R02404, EC 6.2.1.5). Catalysed by succinyl-CoA synthetase alpha subunit: KPHS_15720; succinyl-CoA synthetase beta subunit: KPHS_15710.
